Cardiolipin Biosynthesis CL(16:0/16:0/20:5(5Z,8Z,11Z,14Z,17Z)/18:1(9Z)) (SMP0223435)

Organism: Homo sapiens
Category: Metabolite Pathway / Metabolic

Description:
Cardiolipin (CL) is an important component of the inner mitochondrial membrane where it constitutes about 20% of the total lipid composition. It is essential for the optimal function of numerous enzymes that are involved in mitochondrial energy metabolism (Wikipedia). Cardiolipin biosynthesis occurs mainly in the mitochondria, but there also exists an alternative synthesis route for CDP-diacylglycerol that takes place in the endoplasmic reticulum. This second route may supplement this pathway. All membrane-localized enzymes are coloured dark green in the image. First, dihydroxyacetone phosphate (or glycerone phosphate) from glycolysis is used by the cytosolic enzyme glycerol-3-phosphate dehydrogenase [NAD(+)] to synthesize sn-glycerol 3-phosphate. Second, the mitochondrial outer membrane enzyme glycerol-3-phosphate acyltransferase esterifies an acyl-group to the sn-1 position of sn-glycerol 3-phosphate to form 1-acyl-sn-glycerol 3-phosphate (lysophosphatidic acid or LPA). Third, the enzyme 1-acyl-sn-glycerol-3-phosphate acyltransferase converts LPA into phosphatidic acid (PA or 1,2-diacyl-sn-glycerol 3-phosphate) by esterifying an acyl-group to the sn-2 position of the glycerol backbone. PA is then transferred to the inner mitochondrial membrane to continue cardiolipin synthesis. Fourth, magnesium-dependent phosphatidate cytidylyltransferase catalyzes the conversion of PA into CDP-diacylglycerol. Fifth, CDP-diacylglycerol--glycerol-3-phosphate 3-phosphatidyltransferase synthesizes phosphatidylglycerophosphate (PGP). Sixth, phosphatidylglycerophosphatase and protein-tyrosine phosphatase dephosphorylates PGP to form phosphatidylglycerol (PG). Last, cardiolipin synthase catalyzes the synthesis of cardiolipin by transferring a phosphatidyl group from a second CDP-diacylglycerol to PG. It requires a divalent metal cation cofactor.

Reactions among these elements:
1. Dihydroxyacetone phosphate + NADH => Glycerol 3-phosphate + NAD; catalyst: Glycerol-3-phosphate dehydrogenase [NAD(+)], cytoplasmic (GPD1)

Proteins:
Glycerol-3-phosphate dehydrogenase [NAD(+)], cytoplasmic (GPD1, P21695); 1-Acyl-sn-glycerol-3-phosphate acyltransferase epsilon (AGPAT5, Q9NUQ2); Phosphatidate cytidylyltransferase 2 (CDS2, O95674); CDP-diacylglycerol--glycerol-3-phosphate 3-phosphatidyltransferase, mitochondrial (PGS1, Q32NB8); Phosphatidylglycerophosphatase and protein-tyrosine phosphatase 1 (PTPMT1, Q8WUK0); Cardiolipin synthase (CRLS1, Q9UJA2); Glycerol-3-phosphate acyltransferase

Genes in the diagram:
GPAM

Metabolites:
CDP-DG(14:0/14:0); CDP-DG(16:0/14:0); Coenzyme A; Cytidine monophosphate; Cytidine triphosphate; Dihydroxyacetone phosphate; Glycerol 3-phosphate; Hydrogen Ion; LysoPA(16:0/0:0); NAD; NADH; Oleoyl-CoA; PA(16:0/14:0); PG(16:0/16:0); PGP(16:0/14:0); Phosphate; Pyrophosphate; Tetradecanoyl-CoA ; Water

References:
PMID 16678169, PMID 21173190, PMID 22409430, PMID 16460752, PMID 24549054, PMID 7772607, PMID 14702039, PMID 17974005